One subsystem of 84521.17 (emmamglass/ProbioticsAndWomensHealth), a genome-scale metabolic model of Dolosicoccus paucivorans: 6 reactions and 6 genes.
The model file names no subsystems; reactions are grouped by the subsystem or pathway that their identifiers have in BiGG, VMH, KEGG or MetaCyc, so a group may be only a fragment of its pathway.
Identifiers like phar:NCTC13077_00186 are KEGG genes, often of other species, which seem to stand in for this genome's matching genes.

reaction | equation | compartment | EC | gene rule | PMID
Aldehyde:NAD+ oxidoreductase | Perillaldehyde + H2O + NAD <-> Perillic acid + NADH + 2 H+ | cytosol | 1.2.1.3 | phar:NCTC13077_00186 or too:C7K38_09665 | -
limonene,NADPH:oxygen oxidoreductase | (+)-Limonene + NADPH + O2 + H+ -> Limonene oxide + H2O + NADP | cytosol | 1.14.13.107 | phb:HYN04_12230 or rop:ROP_46710 | -
(S)-limonene,NADH:oxygen oxidoreductase | Limonene + NADH + O2 + H+ -> (4S)-Limonene-1,2-epoxide + H2O + NAD | cytosol | 1.14.13.107 | phb:HYN04_12230 or rop:ROP_46710 | -
Limonene 1,2-Monooxygenase | NADH + O2 + H+ + (+)-Limonene -> H2O + NAD + Limonene oxide | cytosol | 1.14.13.107 | phb:HYN04_12230 or rop:ROP_46710 | -
(S)-limonene,NADPH:oxygen oxidoreductase | NADPH + O2 + H+ + Limonene -> H2O + NADP + (4S)-Limonene-1,2-epoxide | cytosol | 1.14.13.107 | phb:HYN04_12230 or rop:ROP_46710 | -
4-isopropenyl-7-methyloxepan-2-one lactonohydrolase | (4S,7R)-4-Isopropenyl-7-methyl-2-oxo-oxepanone + H2O -> (3S)-6-Hydroxy-3-isopropenyl-heptanoate + H+ | cytosol | 3.1.1.83 | rcr:NCTC10994_02868 or lmoi:VV02_16325 | -

Subsystem: Limonene and pinene degradation